One subsystem of AGORA2 Escherichia coli EC1863, a genome-scale metabolic model of Escherichia coli EC1863, version 2.01: 20 reactions and 17 genes.

1. 1-deoxy-D-xylulose 5-phosphate synthase, EC 4.1.3.37
   Glyceraldehyde 3-phosphate + H+ + Pyruvate → CO2 + 1-deoxy-D-xylulose 5-phosphate  (cytosol)
   Genes: 1005548.3.274.peg
   MetaNetX MNXR55306

2. 1-deoxy-D-xylulose reductoisomerase, reversible, EC 1.1.1.267
   1-deoxy-D-xylulose 5-phosphate + H+ + NADPH ⇌ 2-C-methyl-D-erythritol 4-phosphate + NADP+  (cytosol)
   Genes: ECEC1863_RS00475 or WP_000811924.1
   MetaNetX MNXR1818

3. 2-C-methyl-D-erythritol 4-phosphate cytidylyltransferase, EC 2.7.7.60
   2-C-methyl-D-erythritol 4-phosphate + CTP + H+ → 4-(cytidine 5-diphospho)-2-C-methyl-D-erythritol + Diphosphate  (cytosol)
   Genes: WP_000246158.1 or ECEC1863_RS09735
   MetaNetX MNXR69431

4. 4-(cytidine 5-diphospho)-2-C-methyl-D-erythritol kinase, EC 2.7.1.148
   4-(cytidine 5-diphospho)-2-C-methyl-D-erythritol + ATP → 2-phospho-4-(cytidine 5-diphospho)-2-C-methyl-D-erythritol + ADP + H+  (cytosol)
   Genes: ECEC1863_RS18265
   MetaNetX MNXR1102

5. 2-C-methyl-D-erythritol 2,4-cyclodiphosphate synthase, EC 4.6.1.12
   2-phospho-4-(cytidine 5-diphospho)-2-C-methyl-D-erythritol → 2-C-methyl-D-erythritol 2,4-cyclodiphosphate + CMP  (cytosol)
   Genes: ECEC1863_RS09740 or WP_001219242.1
   MetaNetX MNXR3474

6. 2C-methyl-D-erythritol 2,4 cyclodiphosphate dehydratase, EC 1.17.7.1
   2-C-methyl-D-erythritol 2,4-cyclodiphosphate + NADH → 1-hydroxy-2-methyl-2-(E)-butenyl 4-diphosphate + H2O + NAD+  (cytosol)
   Genes: ECEC1863_RS10725
   MetaNetX MNXR55700

7. 1-hydroxy-2-methyl-2-(E)-butenyl 4-diphosphate reductase (dmpp), EC 1.17.1.2
   1-hydroxy-2-methyl-2-(E)-butenyl 4-diphosphate + H+ + NADH → Dimethylallyl diphosphate + H2O + NAD+  (cytosol)
   Genes: WP_001166395.1 or ECEC1863_RS01165
   MetaNetX MNXR68731

8. Dimethylallyl-diphosphate:aspulvinone-E dimethylallyltransferase
   Aspulvinone E + 2 Dimethylallyl diphosphate ⇌ Aspulvinone H + 2 Diphosphate  (cytosol)
   Genes: ECEC1863_RS03035

9. 4-hydroxy-3-methylbut-2-enyl diphosphate reductase (NADP), reversible, EC 1.17.1.2
   1-hydroxy-2-methyl-2-(E)-butenyl 4-diphosphate + H+ + NADPH ⇌ Dimethylallyl diphosphate + H2O + NADP+  (cytosol)
   Genes: WP_001166395.1 or ECEC1863_RS01165
   MetaNetX MNXR71767

10. dimethylallyl-diphosphate:leachianone-G 2-dimethylallyltransferase
   Dimethylallyl diphosphate + Leachianone G ⇌ Diphosphate + Sophoraflavanone G  (cytosol)
   Genes: ECEC1863_RS02310

11. dimethylallyl-diphosphate:naringenin 8-dimethylallyltransferase
   Dimethylallyl diphosphate + Naringenin ⇌ Flavaprenin + Diphosphate  (cytosol)
   Genes: ECEC1863_RS03600

12. 1-hydroxy-2-methyl-2-(E)-butenyl 4-diphosphate reductase (ipdp), EC 1.17.1.2
   1-hydroxy-2-methyl-2-(E)-butenyl 4-diphosphate + H+ + NADH → H2O + Isopentenyl diphosphate + NAD+  (cytosol)
   Genes: WP_001166395.1 or ECEC1863_RS01165
   MetaNetX MNXR55660

13. geranylgeranyltranstransferase, EC 2.5.1.81
   2-trans,6-trans,10-trans-geranylgeranyl diphosphate(3-) + Isopentenyl diphosphate → all-trans-Pentaprenyl diphosphate + Diphosphate  (cytosol)
   Genes: ECEC1863_RS07505 or WP_001047341.1
   MetaNetX MNXR71442

14. trans-pentaprenyltranstransferase, EC 2.5.1.90
   Isopentenyl diphosphate + all-trans-Pentaprenyl diphosphate → all-trans-Hexaprenyl diphosphate + Diphosphate  (cytosol)
   Genes: ECEC1863_RS07505 or WP_001047341.1
   MetaNetX MNXR74519

15. trans-hexaprenyltranstransferase, EC 2.5.1.30
   all-trans-Hexaprenyl diphosphate + Isopentenyl diphosphate → all-trans-Heptaprenyl diphosphate + Diphosphate  (cytosol)
   Genes: ECEC1863_RS07505 or WP_001047341.1
   MetaNetX MNXR69238

16. all-trans-Heptaprenyltransferase, EC 2.5.1.90
   all-trans-Heptaprenyl diphosphate + Isopentenyl diphosphate → all-trans-Octaprenyl diphosphate + Diphosphate  (cytosol)
   Genes: ECEC1863_RS07505 or WP_001047341.1
   MetaNetX MNXR74518

17. prenyl transferase, EC 2.5.1.30
   Farnesyl diphosphate + 4 Isopentenyl diphosphate → all-trans-Heptaprenyl diphosphate + 4 Diphosphate  (cytosol)

18. isopentenyl-diphosphateNAD(P)+ oxidoreductase, EC 1.17.1.2
   1-hydroxy-2-methyl-2-(E)-butenyl 4-diphosphate + H+ + NADPH → H2O + Isopentenyl diphosphate + NADP+  (cytosol)
   Genes: WP_001166395.1 or ECEC1863_RS01165
   MetaNetX MNXR57060

19. S-prenyl-L-cysteine:oxygen oxidoreductase
   H2O + O2 + Prenyl-L-cysteine → L-cysteine + Hydrogen peroxide + Prenal  (cytosol)
   Genes: WP_001301936.1

20. solanesyl-diphosphate:4-hydroxybenzoate nonaprenyltransferase
   4-hydroxybenzoate + all-trans-Nonaprenyl diphosphate; solanesyl diphosphate ⇌ Nonaprenyl-4-hydroxybenzoate + Diphosphate  (cytosol)
   Genes: ECEC1863_RS03035

Subsystem: Terpenoid backbone biosynthesis